Terpenoid backbone biosynthesis - Alteromonas mediterranea DE
KEGG pathway amc00900
Organism: Alteromonas mediterranea DE (Prokaryotes > Bacteria > other Gammaproteobacteria > Alteromonas)
Genes are placed on KEGG's reference pathway by orthology. The organism may not use every step.
Only part of this genome's gene assignments is listed here.
Class: Metabolism > Metabolism of terpenoids and polyketides

[C5 isoprenoid biosynthesis, non-mevalonate pathway (module M00096, partly present)]
1. D-Glyceraldehyde 3-phosphate + Pyruvate <=> 1-Deoxy-D-xylulose 5-phosphate. Pyruvate + D-Glyceraldehyde 3-phosphate <=> 1-Deoxy-D-xylulose 5-phosphate + CO2 (R05636, EC 2.2.1.7). Catalysed by 1-deoxy-D-xylulose-5-phosphate synthase: MADE_1012415.
2. 1-Deoxy-D-xylulose 5-phosphate => 2-C-Methyl-D-erythritol 4-phosphate. Reaction R05688.
3. 2-C-Methyl-D-erythritol 4-phosphate => 4-(Cytidine 5'-diphospho)-2-C-methyl-D-erythritol. 2-C-Methyl-D-erythritol 4-phosphate + CTP <=> 4-(Cytidine 5'-diphospho)-2-C-methyl-D-erythritol + Diphosphate (R05633, EC 2.7.7.60). Catalysed by 2-C-methyl-D-erythritol 4-phosphate cytidylyltransferase: ispD (MADE_1003385).
4. 4-(Cytidine 5'-diphospho)-2-C-methyl-D-erythritol => 2-Phospho-4-(cytidine 5'-diphospho)-2-C-methyl-D-erythritol. 4-(Cytidine 5'-diphospho)-2-C-methyl-D-erythritol + ATP <=> 2-Phospho-4-(cytidine 5'-diphospho)-2-C-methyl-D-erythritol + ADP (R05634, EC 2.7.1.148). Catalysed by 4-diphosphocytidyl-2-C-methyl-D-erythritol kinase: ipk (MADE_1007595).
5. 2-Phospho-4-(cytidine 5'-diphospho)-2-C-methyl-D-erythritol => 2-C-Methyl-D-erythritol 2,4-cyclodiphosphate. 2-Phospho-4-(cytidine 5'-diphospho)-2-C-methyl-D-erythritol <=> 2-C-Methyl-D-erythritol 2,4-cyclodiphosphate + CMP (R05637, EC 4.6.1.12). Catalysed by 2-C-methyl-D-erythritol 2,4-cyclodiphosphate synthase: ispF (MADE_1003380).
6. 2-C-Methyl-D-erythritol 2,4-cyclodiphosphate => 1-Hydroxy-2-methyl-2-butenyl 4-diphosphate. Reaction R08689 or R10859.
7. 1-Hydroxy-2-methyl-2-butenyl 4-diphosphate => Isopentenyl diphosphate. 1-Hydroxy-2-methyl-2-butenyl 4-diphosphate + 2 Reduced ferredoxin + 2 H+ <=> Isopentenyl diphosphate + 2 Oxidized ferredoxin + H2O (R05884, EC 1.17.7.4). Catalysed by 4-hydroxy-3-methylbut-2-en-1-yl diphosphate reductase: ispH (MADE_1012645).
8. Isopentenyl diphosphate <=> Dimethylallyl diphosphate. Reaction R01123.

[C10-C20 isoprenoid biosynthesis, bacteria (module M00364, partly present)]
1. Dimethylallyl diphosphate + Isopentenyl diphosphate => Geranyl diphosphate. Dimethylallyl diphosphate + Isopentenyl diphosphate <=> Diphosphate + Geranyl diphosphate (R01658, EC 2.5.1.1). Catalysed by farnesyl diphosphate synthase: MADE_1012410.
2. Geranyl diphosphate + Isopentenyl diphosphate => trans,trans-Farnesyl diphosphate. Geranyl diphosphate + Isopentenyl diphosphate <=> Diphosphate + trans,trans-Farnesyl diphosphate (R02003, EC 2.5.1.10). Catalysed by farnesyl diphosphate synthase: MADE_1012410.
3. trans,trans-Farnesyl diphosphate + Isopentenyl diphosphate => Geranylgeranyl diphosphate. Reaction R02061.

[Further reactions]
Acetyl-CoA <=> Acetoacetyl-CoA. 2 Acetyl-CoA <=> CoA + Acetoacetyl-CoA (R00238, EC 2.3.1.9). Catalysed by acetyl-CoA C-acetyltransferase: MADE_1008455, MADE_1008785.
1-Hydroxy-2-methyl-2-butenyl 4-diphosphate => Dimethylallyl diphosphate. Dimethylallyl diphosphate + 2 Oxidized ferredoxin + H2O <=> 1-Hydroxy-2-methyl-2-butenyl 4-diphosphate + 2 Reduced ferredoxin + 2 H+ (R08210, EC 1.17.7.4). Catalysed by 4-hydroxy-3-methylbut-2-en-1-yl diphosphate reductase: ispH.
